Lactobacillus plantarum strain FlyG7.1.6 (Tjmoutinho/Lactobacillus): Geraniol degradation
Organism: Lactiplantibacillus plantarum
3 reactions and 1 gene.
The model file names no subsystems; reactions are grouped by the subsystem or pathway that their identifiers have in BiGG, VMH, KEGG or MetaCyc, so a group may be only a fragment of its pathway.

1. rxn07875, EC 1.2.1.-, 1.2.1.86
   H2O + NAD + Geranial <-> NADH + 2 H+ + Geranic acid  (cytosol)
   Genes: 1590_._618_._peg_._1782

2. rxn07876, EC 1.2.1.-
   H2O + NAD + (R)-(+)-Citronellal <-> NADH + 2 H+ + Citronellate  (cytosol)
   Genes: 1590_._618_._peg_._1782

3. rxn07885, EC 1.2.1.-
   H2O + NAD + (S)-(-)-Citronellal <-> NADH + 2 H+ + Citronellate  (cytosol)
   Genes: 1590_._618_._peg_._1782